N-glycan degradation in Escherichia coli KTE210
Subsystem of AGORA2 Escherichia coli KTE210, a genome-scale metabolic model of Escherichia coli KTE210, version 2.01. It holds 6 reactions and 7 genes.

1. CMP-N-acetylneuraminate:alpha-N-acetylneuraminyl-2,3-beta-D-galactoside alpha-2,8-N-acetylneuraminyltransferase
   CMP-N-acetyl-beta-neuraminate(2-) + alpha-N-acetylneuraminosyl-(2->3)-beta-D-galactosyl-(1->4)-beta-D-glucosylceramide(1-) ⇌ CMP + GD3 + H+  (cytosol)
   Genes: A15U_RS17900 or WP_000347235.1

2. CMP-N-acetylneuraminate:alpha-N-acetylneuraminyl-2,3-beta-D-galactoside alpha-2,8-N-acetylneuraminyltransferase
   alpha-N-Acetylneuraminyl-2,3-beta-D-galactosyl-R + CMP-N-acetyl-beta-neuraminate(2-) ⇌ alpha-N-Acetylneuraminyl-2,8-alpha-N-acetylneuraminyl-2,3-beta-D- galactosyl-R + CMP + H+  (cytosol)
   Genes: WP_000347235.1 or A15U_RS17900

3. Acylneuraminyl hydrolase
   N-acetylneuraminate + GT1b ⇌ GQ1 + H2O  (cytosol)
   Genes: WP_000871517.1

4. Acylneuraminyl hydrolase
   N-acetylneuraminate + D-galactosyl-N-acylsphingosine + H+ ⇌ N-Acetylneuraminyl-Galactosylceramide + H2O  (cytosol)
   Genes: WP_000871517.1

5. D-Galactosyl-N-acetyl-D-galactosaminyl-(N-acetylneuraminyl)-D- galactosyl-D-glucosylceramide galactohydrolase
   ganglioside GM1 + H2O ⇌ N-Acetyl-D-galactosaminyl-1,4-beta-N-acetylneuraminyl-2,3-alpha-D- galactosyl-1,4-beta-D-glucosylceramide + D-Galactose  (cytosol)
   Genes: A15U_RS18235 or WP_001542686.1

6. UDP-alpha-D-galactose:D-galactosyl-(1->4)-beta-D-glucosyl-R 3-beta-galactosyltransferase
   D-Galactosyl-1,4-beta-D-glucosyl-R + UDP-D-galactose(2-) ⇌ D-Galactosyl-1,3-beta-D-galactosyl-1,4-beta-D-glucosyl-R + H+ + UDP  (cytosol)
   Genes: A15U_RS19250 or WP_000139659.1